Pseudomonas_aeruginosa_PAO1_SEED_model (cdanielmachado/carveme_paper), a genome-scale metabolic model of Pseudomonas aeruginosa PAO1: subsystems with one or two reactions
The model file names no subsystems; reactions are grouped by the subsystem or pathway that their identifiers have in BiGG, VMH, KEGG or MetaCyc, so a group may be only a fragment of its pathway.

Biosynthesis of siderophore group nonribosomal peptides
1. Isochorismate pyruvate-hydrolase, EC 3.3.2.1
   H2O + Isochorismate -> Pyruvate + 2,3-Dihydroxy-2,3-dihydrobenzoate  (cytosol_0)
   Genes: PA1677 or PA3846 or PA3066

mannitol degradation II
1. mannitol:NAD+ 1-oxidoreductase, EC 1.1.1.255
   NAD + D-Mannitol <-> NADH + H+ + D-Mannose  (cytosol_0)
   Genes: mtlD

Flavone and flavonol biosynthesis
1. UDP apiose apigenin 7 O beta D glucoside 2 O beta D apiofuranosyltransferase, EC 2.4.2.25
   UDP-apiose + Cosmetin <-> UDP + Apiin  (cytosol_0)
   Genes: tgt
2. S Adenosyl L methionine 5 7 4 trihydroxyflavone 4 O methyltransferase, EC 2.1.1.75
   S-Adenosyl-L-methionine + Apigenin <-> S-Adenosyl-homocysteine + H+ + Acacetin  (cytosol_0)
   Genes: PA5546

Caprolactam degradation
1. cyclohexane 1 2 dione acylhydrolase decyclizing, EC 3.7.1.11
   H+ + 6-Oxohexanoate <-> H2O + Cyclohexan-1,2-dione  (cytosol_0)
   Genes: PA2471 or fahA or fahA
2. Cyclohexylamine:oxygen oxidoreductase (deaminating), EC 1.4.3.12
   H2O + O2 + Cyclohexanamine <-> NH3 + H2O2 + Cyclohexanone  (cytosol_0)
   Genes: nadB or nadB

superpathway of purines degradation in plants
1. Guanosine aminohydrolase, EC 3.5.4.15
   H2O + H+ + Guanosine <-> NH3 + Xanthosine  (cytosol_0)
   Genes: hisI or hisI

homospermidine biosynthesis
1. Spermidine putrescine 4 aminobutyltransferase propane 1 3 diamine forming, EC 2.5.1.44, 2.5.1.45
   Putrescine + Spermidine <-> 1,3-Propanediamine + Homospermidine  (cytosol_0)
   Genes: metY

Linoleic acid metabolism
1. Linoleate:oxygen 13-oxidoreductase, EC 1.13.11.12, 1.13.11.33
   O2 + Linoleate <-> 13(S)-HPODE  (cytosol_0)
   Genes: PA1169

glycerol-3-phosphate to cytochrome bo oxidase electron transfer
1. sn glycerol 3 phosphate ubiquinone 8 oxidoreductase, EC 1.1.5.3, 1.1.99.5
   Glycerol-3-phosphate + Ubiquinone-8 -> Glycerone-phosphate + Ubiquinol-8  (cytosol_0)
   Genes: glpD or PA3025
2. anaerobic glycerol 3 phosphate dehydrogenase, EC 1.1.5.3, 1.1.99.5
   Glycerol-3-phosphate + 2-Demethylmenaquinone 8 -> Glycerone-phosphate + 2-Demethylmenaquinol 8  (cytosol_0)
   Genes: glpD or PA3025

superpathway of (Kdo)2-lipid A biosynthesis
1. D arabinose 5 phosphate aldose ketose isomerase, EC 5.3.1.13
   D-Arabinose5-phosphate <-> D-Ribulose5-phosphate  (cytosol_0)
   Genes: PA4457

Ethylbenzene degradation
1. 2-Hydroxy-6-oxo-octa-2,4-dienoate acylhydrolase, EC 3.7.1.-
   H2O + 2-Hydroxy-6-oxo-octa-2,4-dienoate <-> H+ + Propionate + Oxopent-4-enoate  (cytosol_0)
   Genes: cobJ

(aminomethyl)phosphonate degradation
1. diphosphate phosphohydrolase, EC 3.6.1.1
   H2O + PPi -> 2 Phosphate + H+  (cytosol_0)
   Genes: ppa or ppa

Lipid A-core biosynthesis (E. coli K-12)
1. heptosyltransferase I (LPS core synthesis), EC 2.4.-.-
   3 H+ + kdo2-lipid a + ADP-L-glycero-D-manno-heptose <-> ADP + heptosyl-kdo2-lipidA  (cytosol_0)
   Genes: waaC
2. heptosyltransferase II (LPS core synthesis), EC 2.-.-.-
   ADP-L-glycero-D-manno-heptose + heptosyl-kdo2-lipidA <-> ADP + heptosyl-heptosyl-kdo2-lipidA  (cytosol_0)
   Genes: waaF

Sphingolipid metabolism
1. ceramide:phosphatidylcholine cholinephosphotransferase, EC 2.7.8.27
   Ceramide + Lecithin <-> Sphingomyelin + 1,2-Diacyl-sn-glycerol  (cytosol_0)
   Genes: arnC
2. Acylneuraminyl hydrolase, EC 3.2.1.18
   Neu5Ac + Cerebroside <-> H2O + GM4  (cytosol_0)
   Genes: bglX

kievitone detoxification
1. Kievitone-hydrate hydro-lyase, EC 4.2.1.95
   Kievitone hydrate <-> H2O + Kievitone  (cytosol_0)
   Genes: acnB or acnA

Fluorobenzoate degradation
1. 3-fluorocatechol:oxygen 1,2-oxidoreductase, EC 1.13.11.1
   O2 + 3-Fluorocatechol <-> 2 H+ + 2-Fluoro-cis,cis-muconate  (cytosol_0)
   Genes: catA or catA
2. 4-fluorocatechol:oxygen 1,2-oxidoreductase, EC 1.13.11.1
   O2 + 4-Fluorocatechol <-> 2 H+ + 3-Fluoro-cis,cis-muconate  (cytosol_0)
   Genes: catA or catA

anaerobic aromatic compound degradation (Thauera aromatica)
1. rxn03872, EC 3.1.2.-, 3.7.1.21
   H2O + 6-Oxo-2-hydroxycyclohexane-1-carboxyl-CoA <-> H+ + 3-Hydroxypimelyl-CoA  (cytosol_0)
   Genes: PA3628

iron reduction and absorption
1. Fe2 plus NAD plus oxidoreductase, EC 1.16.1.7
   NAD + H+ + 2 Fe2+ <-> NADH + 2 fe3  (cytosol_0)
   Genes: PA0962

2-deoxy-D-glucose 6-phosphate degradation
1. 2-deoxy-D-gluconate 3-dehydrogenase, EC 1.1.1.125
   NAD + 2-Deoxy-D-gluconate <-> NADH + H+ + 3-Dehydro-2-deoxy-D-gluconate  (cytosol_0)
   Genes: PA4098

pyruvate fermentation to opines
1. N D 1 carboxyethyl beta alanine NAD plus oxidoreductase beta alanine forming, EC 1.5.1.26
   H2O + NAD + beta-Alanopine <-> NADH + Pyruvate + H+ + beta-Alanine  (cytosol_0)
   Genes: folA or folA

Carbon fixation pathways in prokaryotes
1. 3S citryl CoA oxaloacetate lyase acetyl CoA forming, EC 4.1.3.34
   (3S)-Citryl-CoA <-> Acetyl-CoA + Oxaloacetate + H+  (cytosol_0)
   Genes: pabC
2. Succinate:(acceptor) oxidoreductase, EC 1.3.99.1
   Fumarate + FADH2 -> FAD + Succinate + H+  (cytosol_0)
   Genes: sdhC or sdhD or ((sdhA or sdhA) and unknown gene and sdhB)

fructan biosynthesis
1. sucrose sucrose 1 beta D fructosyltransferase, EC 2.4.1.99
   2 Sucrose <-> D-Glucose + 1F-beta-D-Fructosylsucrose  (cytosol_0)
   Genes: pncB2 or pncB2 or pncB1 or pncB1

Steroid hormone biosynthesis
1. 3beta-Hydroxyandrost-5-en-17-one 3-sulfate sulfohydrolase, EC 3.1.6.2
   H2O + Dehydroepiandrosterone sulfate <-> Sulfate + H+ + DHA  (cytosol_0)
   Genes: betC

glycerol degradation I
1. glycerol transport in/out via diffusion reversible
   Glycerol [cytosol_0] <-> Glycerol [extracellular_0]
   Genes: glpF or glpF

citrate lyase activation
1. ATP 3 dephospho CoA 5 triphosphoribosyltransferase, EC 2.4.2.52, 2.7.8.25
   ATP + Dephospho-CoA <-> Adenine + 2'-(5''-triphosphoribosyl)-3'-dephospho-CoA  (cytosol_0)
   Genes: upp or upp or pyrR

Butirosin and neomycin biosynthesis
1. FMNH2:NAD+ oxidoreductase, EC 1.5.1.-, 1.5.1.29, 1.5.1.39
   NADH + FMN + 2 H+ -> NAD + FMNH2  (cytosol_0)
   Genes: PA3446 or msuE

catechol degradation to beta-ketoadipate
1. 2,5-Dihydro-5-oxofuran-2-acetate lyase (decyclizing), EC 5.5.1.1
   Muconolactone <-> H+ + cis,cis-Muconate  (cytosol_0)
   Genes: catB
2. 5 oxo 2 5 dihydrofuran 2 acetate delta3 delat2 isomerase, EC 5.3.3.4
   Muconolactone <-> 3-oxoadipate-enol-lactone  (cytosol_0)
   Genes: catC

superpathway of phospholipid biosynthesis I (bacteria)
1. acyl CoA sn glycerol 3 phosphate 1 O acyltransferase, EC 2.3.1.15
   Glycerol-3-phosphate + strcoa -> CoA + 1-octadecanoyl-sn-glycerol 3-phosphate  (cytosol_0)
   Genes: (plsB or plsB) or (PA0581 and plsX)

Isoquinoline alkaloid biosynthesis
1. S-adenosyl-L-methionine:(S)-coclaurine-N-methyltransferase, EC 2.1.1.115, 2.1.1.140
   S-Adenosyl-L-methionine + (S)-Coclaurine <-> S-Adenosyl-homocysteine + H+ + (S)-N-Methylcoclaurine  (cytosol_0)
   Genes: PA2564 or PA2564

Clavulanic acid biosynthesis
1. rxn03762, EC 2.5.1.66
   L-Arginine + Glyceraldehyde3-phosphate <-> Phosphate + H+ + L-N2-(2-Carboxyethyl)arginine  (cytosol_0)
   Genes: murA or murA

acetyl-CoA fermentation to butanoate II
1. (S)-3-Hydroxybutanoyl-CoA:NADP+ oxidoreductase, EC 1.1.1.157, 1.1.1.36
   NADP + 3-Hydroxybutanoyl-CoA <-> NADPH + 2 H+ + Acetoacetyl-CoA  (cytosol_0)
   Genes: cdhA or PA1628 or cdhA

Bisphenol degradation
1. 2,4'-dihydroxyacetophenone oxidoreductase (C-C-bond-cleaving), EC 1.13.11.41
   O2 + Resacetophenone <-> Formate + 2 H+ + 4-Hydroxybenzoate  (cytosol_0)
   Genes: PA4095

rutin degradation
1. quercetin:oxygen 2,3-oxidoreductase (decyclizing), EC 1.13.11.24
   O2 + H+ + Quercetin <-> CO + 2-Protocatechoylphloroglucinolcarboxylate  (cytosol_0)
   Genes: PA2418 or PA3240 or PA1210 or PA1205

Lipoic acid metabolism
1. ATP:lipoate adenylyltransferase, EC 2.7.7.63
   ATP + Lipoate <-> PPi + Lipoyl-AMP  (cytosol_0)
   Genes: PA4286

Indole alkaloid biosynthesis
1. S Adenosyl L methionine 16 methoxy 2 3 dihydro 3 hydroxytabersonine N methyltransferase, EC 2.1.1.99
   S-Adenosyl-L-methionine + 16-Methoxy-2,3-dihydro-3-hydroxytabersonine <-> S-Adenosyl-homocysteine + H+ + Deacetoxyvindoline  (cytosol_0)
   Genes: panB or PA1598 or PA1598 or panB

D-Arginine and D-ornithine metabolism
1. ornithine racemase, EC 5.1.1.10, 5.1.1.12, 5.1.1.9
   Ornithine <-> D-Ornithine  (cytosol_0)
   Genes: PA1737 or faoA or PA5188
2. arginine racemase, EC 5.1.1.9
   L-Arginine <-> D-Arginine  (cytosol_0)
   Genes: PA5188 or faoA or PA1737

DDT degradation
1. rxn06905, EC 3.7.1.-
   H2O + 6-Oxo-2-hydroxy-7-(4'-chlorophenyl)-3,8,8-trichloroocta-2E,4E,7E- trienoate <-> H+ + 2-(4'-Chlorophenyl)-3,3-dichloropropenoate + 2-Hydroxy-3-chloropenta-2,4-dienoate  (cytosol_0)
   Genes: cobJ

Selenocompound metabolism
1. ATP:selenide, water phosphotransferase, EC 2.7.9.3
   H2O + ATP + Selenide <-> Phosphate + AMP + 2 H+ + Selenophosphate  (cytosol_0)
   Genes: (selD or selD) or (PA2603 or PA0589)
2. selenophosphate L seryl tRNASec selenium transferase, EC 2.9.1.1
   H+ + Selenophosphate + L-Seryl-tRNA(Sec) <-> Phosphate + L-Selenocysteinyl-tRNA(Sec)  (cytosol_0)
   Genes: PA3859

superoxide radicals degradation
1. Superoxide:superoxide oxidoreductase, EC 1.15.1.1
   2 H+ + 2 O2- -> O2 + H2O2  (cytosol_0)
   Genes: sodM or sodB

superpathway of chorismate metabolism
1. GTP 7,8-8,9-dihydrolase, EC 3.5.4.16
   H2O + GTP -> Formate + H+ + 7,8-Dihydroneopterin 3'-triphosphate  (cytosol_0)
   Genes: (folE2 or folE1) or PA5539
2. 1,4-dihydroxy-2-naphthoate octaprenyltransferase, EC 2.5.1.74
   1-4-Dihydroxy-2-naphthoate + Farnesylfarnesylgeraniol -> PPi + CO2 + 2-Demethylmenaquinol 8  (cytosol_0)
   Genes: unknown gene

choline-O-sulfate degradation
1. Choline sulfate sulfohydrolase, EC 3.1.6.6
   H2O + Choline sulfate -> Sulfate + H+ + Choline  (cytosol_0)
   Genes: betC

TCA cycle VII (acetate-producers)
1. FAD dependent malate dehydrogenase, EC 1.1.5.4, 1.1.99.16
   L-Malate + Ubiquinone-8 -> Oxaloacetate + Ubiquinol-8  (cytosol_0)
   Genes: mqoB or mqoB or mqoA or mqoA

rubber biosynthesis
1. Farnesyl diphosphate Isopentenyl diphosphate farnesyl cistransferase, EC 2.5.1.-
   Isopentenyldiphosphate + Farnesyldiphosphate -> PPi + H+ + trans,trans,cis-Geranylgeranyl diphosphate  (cytosol_0)
   Genes: uppS

sophoraflavanone G biosynthesis
1. dimethylallyl-diphosphate:leachianone-G 2''-dimethylallyltransferase, EC 2.5.1.71
   DMAPP + Leachianone G <-> PPi + H+ + Sophoraflavanone G  (cytosol_0)
   Genes: miaA

formaldehyde oxidation II (glutathione-dependent)
1. S-(hydroxymethyl)glutathione:NADP+ oxidoreductase, EC 1.1.1.284
   NADP + S-(Hydroxymethyl)glutathione <-> NADPH + H+ + S-Formylglutathione  (cytosol_0)
   Genes: adhC

superpathway of phospholipid biosynthesis II (plants)
1. CTP:N-methylethanolamine-phosphate cytidylyltransferase, EC 2.7.7.57
   CTP + N-Methylethanolamine phosphate <-> PPi + CDP-N-methylethanolamine  (cytosol_0)
   Genes: ygbP or ygbP

ATP biosynthesis
1. F1 ATPase, EC 3.6.3.14, 7.1.2.2
   ADP [cytosol_0] + Phosphate [cytosol_0] + 4 H+ [extracellular_0] <-> H2O [cytosol_0] + ATP [cytosol_0] + 3 H+ [cytosol_0]
   Genes: unknown gene and atpA and unknown genes and atpD and atpH and atpC and atpG and unknown gene

Stilbenoid, diarylheptanoid and gingerol biosynthesis
1. Malonyl-CoA:cinnamoyl-CoA malonyltransferase (cyclizing), EC 2.3.1.146
   3 H+ + 3 Malonyl-CoA + Cinnamoyl-CoA <-> 4 CoA + 4 CO2 + Pinosylvin  (cytosol_0)
   Genes: PA4636

adenosylcobalamin biosynthesis II (aerobic)
1. S-adenosyl-L-methionine:uroporphyrinogen-III C-methyltransferase, EC 2.1.1.107
   S-Adenosyl-L-methionine + UroporphyrinogenIII <-> S-Adenosyl-homocysteine + H+ + Precorrin 1  (cytosol_0)
   Genes: PA0510 or cobA or cysG
2. S-adenosyl-L-methionine:precorrin-1 C-methyltransferase, EC 2.1.1.107
   S-Adenosyl-L-methionine + Precorrin 1 <-> S-Adenosyl-homocysteine + Precorrin 2  (cytosol_0)
   Genes: cobA or PA0510 or cysG

D-Alanine metabolism
1. alanine racemase, EC 5.1.1.1
   L-Alanine <-> D-Alanine  (cytosol_0)
   Genes: alr or dadX or dadX
2. D-AlanineD-Alanine ligase (ADP-forming), EC 6.3.2.4
   ATP + 2 D-Alanine -> Ala-Ala + H+ + Phosphate + ADP  (cytosol_0)
   Genes: unknown gene

Dioxin degradation
1. 2-Hydroxy-6-oxo-(2'-aminophenyl)-hexa-2,4-dienoate benzoylhydrolase, EC 3.7.1.-, 3.7.1.13
   H2O + 2-Hydroxy-6-oxo-(2'-aminophenyl)-hexa-2,4-dienoate <-> H+ + Anthranilate + Oxopent-4-enoate  (cytosol_0)
   Genes: cobJ

Penicillin and cephalosporin biosynthesis
1. Penicillin hydrolase, EC 3.5.2.6
   H2O + Penam <-> H+ + Penicilloic acid  (cytosol_0)
   Genes: ampC or PA5514 or PA5514 or ampC

L-carnitine degradation II
1. Carnitine:NAD+ 3-oxidoreductase, EC 1.1.1.108
   NAD + Carnitine <-> NADH + H+ + 3-Dehydrocarnitine  (cytosol_0)
   Genes: cdhA

superpathway of methylglyoxal degradation
1. D-lactate dehydrogenase, EC 1.1.-.-, 1.1.2.4, 1.1.5.-
   D-Lactate + Ubiquinone-8 -> Pyruvate + Ubiquinol-8  (cytosol_0)
   Genes: ldhA or ldhA

aerobic respiration I (cytochrome c)
1. dihydronicotinamide adenine dinucleotide coenzyme Q reductase, EC 1.6.5.2, 1.6.5.3, 1.6.5.9
   NADH + H+ + Ubiquinone-8 -> NAD + Ubiquinol-8  (cytosol_0)
   Genes: ndh or PA2691 or ndh
2. fumarate reductase complex ie FRD involved in anaerobic respiration repressed in aerobic respiration, EC 1.3.5.1, 1.3.99.1
   Succinate + Ubiquinone-8 <-> Fumarate + Ubiquinol-8  (cytosol_0)
   Genes: (sdhA or sdhA) or unknown genes and sdhD and unknown gene and sdhC and unknown gene) or ((sdhA or sdhA) and sdhB)

Xylene degradation
1. 2-Hydroxy-6-oxo-7-methylocta-2,4-dienoate acylhydrolase, EC 3.7.1.-
   H2O + 2-Hydroxy-6-oxo-7-methylocta-2,4-dienoate <-> H+ + Oxopent-4-enoate + Isobutyrate  (cytosol_0)
   Genes: cobJ
2. 2-hydroxymuconic semi-aldehyde (m-xylene), EC 3.7.1.-
   Acetate + H+ + Oxopent-4-enoate <-> H2O + 2-Hydroxy-6-oxo-hept-2,4-dienoate  (cytosol_0)
   Genes: cobJ

acetoin degradation
1. acetyl CoA acetoin O acetyltransferase, EC 2.3.1.190
   NAD + CoA + ACTN <-> NADH + Acetyl-CoA + H+ + Acetaldehyde  (cytosol_0)
   Genes: PA4152 and acoB and PA4150 and unknown gene

enterobacterial common antigen biosynthesis
1. UDP N acetyl D glucosamine undecaprenyl phosphate N acetyl D glucosamine phosphotransferase, EC 2.7.8.33
   UDP-N-acetylglucosamine + Undecaprenylphosphate <-> UMP + Undecaprenyl diphospho N-acetyl-glucosamine  (cytosol_0)
   Genes: wbpL

Metabolism of xenobiotics by cytochrome P450
1. Trichloroethanol:NAD+ oxidoreductase, EC 1.1.1.1
   NADH + H+ + Chloral hydrate <-> H2O + NAD + Trichloroethanol  (cytosol_0)
   Genes: PA2275 or PA1991 or PA2188 or PA2158 or adhC or adhA or PA2119 or PA4097 or PA5186 or adhA or PA2119 or PA2275 or PA1146

Glycosphingolipid biosynthesis - ganglio series
1. CMP N acetylneuraminate alpha N acetylneuraminyl 2 3 beta D galactoside alpha 2 8 N acetylneuraminyltransferase, EC 2.4.99.8
   CMP-N-acetylneuraminate + GM3 <-> CMP + H+ + GD3  (cytosol_0)
   Genes: ispA

pyruvate fermentation to hexanol (engineered)
1. trans 2 hexenoyl CoA reductase NAD plus, EC 1.3.1.44
   NADH + H+ + (2E)-Hexenoyl-CoA -> NAD + Hexanoyl-CoA  (cytosol_0)
   Genes: PA2330 or PA1535 or PA2815 or liuA or PA2597

pyruvate to cytochrome bo oxidase electron transfer
1. pyruvic cytochrome b1 dehydrogenase, EC 1.2.2.2, 1.2.5.1
   H2O + Pyruvate + Ubiquinone-8 -> CO2 + Acetate + Ubiquinol-8  (cytosol_0)
   Genes: poxB

long-chain fatty acid activation
1. acyl coenzyme A ligase, EC 6.2.1.3
   ATP + CoA + ocdca -> PPi + AMP + H+ + strcoa  (cytosol_0)
   Genes: fadD2 or fadD1 or PA1617 or PA3860 or pvdL or fadD2 or PA2557 or PA3924 or fadD1 or atuH or PA2402
2. acyl coenzyme A ligase, EC 6.2.1.3
   ATP + CoA + Myristic acid -> PPi + AMP + H+ + Myristoyl-CoA  (cytosol_0)
   Genes: atuH or fadD1 or PA3924 or PA2402 or fadD2 or fadD1 or PA2557 or fadD2 or pvdL or PA3860 or PA1617

L-lysine biosynthesis V
1. rxn04658, EC 1.2.1.-
   NADPH + H+ + N2-Acetyl-L-aminoadipyl-delta-phosphate -> NADP + Phosphate + N2-Acetyl-L-aminoadipate semialdehyde  (cytosol_0)
   Genes: asd or asd or PA3307 or PA3116

L-valine degradation I
1. isobutyryl CoA dehydrogenase, EC 1.3.8.-
   FADH2 + Methacrylyl-CoA -> FAD + H+ + Isobutyryl-CoA  (cytosol_0)
   Genes: PA0746 or (PA4994 or PA1020 or PA1187 or PA4995 or PA1022 or PA0879)

Sesquiterpenoid and triterpenoid biosynthesis
1. 2E 6E farnesyl diphosphate lyase 3E 6E alpha farnesene forming, EC 4.2.3.46
   Farnesyldiphosphate <-> PPi + H+ + alpha-Farnesene  (cytosol_0)
   Genes: aroC or aroC

superpathway of cytosolic glycolysis (plants), pyruvate dehydrogenase and TCA cycle
1. 2 Oxoglutarate dehydrogenase complex, EC 1.2.1.M9, 1.2.4.2, 1.8.1.4
   NAD + CoA + 2-Oxoglutarate <-> NADH + CO2 + Succinyl-CoA  (cytosol_0)
   Genes: sucA or lpdG or sucB

Styrene degradation
1. AMID5, EC 3.5.1.4
   H2O + Acrylamide -> NH3 + Acrylate  (cytosol_0)
   Genes: amiE or PA3797 or PA3598

arsenic detoxification (mammals)
1. arsenite transporter via uniport
   Arsenite [cytosol_0] <-> Arsenite [extracellular_0]
   Genes: arsB

superpathway of histidine, purine, and pyrimidine biosynthesis
1. S dihydroorotate quinone oxidoreductase, EC 1.3.3.1, 1.3.5.2
   S-Dihydroorotate + Ubiquinone-8 -> Orotate + Ubiquinol-8  (cytosol_0)
   Genes: pyrD or pyrD

Polyketide sugar unit biosynthesis
1. dTDP-4-amino-4,6-dideoxy-D-glucose ammonia-lyase(dTDP-3-oxo-4,6-dideoxy-D-glucose-forming), EC 4.3.1.-
   dTDP-4-amino-4,6-dideoxy-D-glucose <-> NH3 + dTDP-3-oxo-4,6-dideoxy-D-glucose  (cytosol_0)
   Genes: dauB or PA4908 or PA4908

L-cysteine degradation III
1. 3-mercaptopyruvate:cyanide sulfurtransferase, EC 2.8.1.2
   HCN + Mercaptopyruvate <-> Pyruvate + H+ + Thiocyanate  (cytosol_0)
   Genes: bioB or bioB

superpathway of purine nucleotides de novo biosynthesis II
1. glycinamide ribonucleotide transformylase, EC 2.1.2.-
   ATP + Formate + GAR -> ADP + Phosphate + H+ + N-Formyl-GAR  (cytosol_0)
   Genes: purT

pentose phosphate pathway (oxidative branch) I
1. D glucose 6 phosphate NADP plus 1 oxidoreductase, EC 1.1.1.363, 1.1.1.49
   NADP + D-glucose-6-phosphate <-> NADPH + H+ + 6-phospho-D-glucono-1-5-lactone  (cytosol_0)
   Genes: PA5439 or zwf or zwf or PA5439

beta-alanine biosynthesis II
1. Propanoate:CoA ligase (AMP-forming), EC 6.2.1.1, 6.2.1.17
   ATP + CoA + Propionate <-> PPi + AMP + H+ + Propionyl-CoA  (cytosol_0)
   Genes: PA3568

2'-deoxymugineic acid phytosiderophore biosynthesis
1. S adenosyl L methionine S adenosyl L methionine 3 amino 3 carboxypropyltransferase, EC 2.5.1.43
   3 S-Adenosyl-L-methionine <-> 4 H+ + 3 5-Methylthioadenosine + Nicotianamine  (cytosol_0)
   Genes: PA1061 or PA2104 or cysK or PA2104

L-lysine biosynthesis I
1. L Aspartate 4 semialdehyde hydro lyase adding pyruvate and cyclizing, EC 4.2.1.52
   L-Aspartate4-semialdehyde + Pyruvate -> 2 H2O + H+ + Dihydrodipicolinate  (cytosol_0)
   Genes: unknown gene